Transport reactions in Homo sapiens (part 2 of 20)
Subsystem of blankName (saracardoso/Metabolic_Models), a genome-scale metabolic model of Homo sapiens. It holds 4034 reactions and 586 genes.

- HCO3- [extracellular] + taurodeoxycholate [cytosol] <-> HCO3- [cytosol] + taurodeoxycholate [extracellular]. Transport of Taurodeoxycholate, Antiport with Bicarbonate, no gene assigned. PMID 9334206.
- HCO3- [cytosol] + serotonin [extracellular] + S-glutathionyl-2-4-dinitrobenzene [cytosol] -> HCO3- [extracellular] + serotonin [cytosol] + S-glutathionyl-2-4-dinitrobenzene [extracellular]. MAR01902, encoded by SLC7A9 or SLCO1A2 or SLCO1B3. PMID 14579113. Closed in the default model.
- HCO3- [extracellular] + 5beta-cholestane-3alpha,7alpha,12alpha,24s,25-pentol [cytosol] -> HCO3- [cytosol] + 5beta-cholestane-3alpha,7alpha,12alpha,24s,25-pentol [extracellular]. Transport of 5Beta-Cholestane-3Alpha, 7Alpha, 12Alpha, 24S, 25-Pentol, Atiport with Bicarbonate, no gene assigned. PMID 9334206. Closed in the default model.
- HCO3- [cytosol] + serotonin [extracellular] + S-glutathionyl-ethacrynic acid [cytosol] -> HCO3- [extracellular] + serotonin [cytosol] + S-glutathionyl-ethacrynic acid [extracellular]. MAR01903, encoded by SLC7A9 or SLCO1A2 or SLCO1B3. PMID 14579113. Closed in the default model.
- HCO3- [extracellular] + malonate [cytosol] -> HCO3- [cytosol] + malonate [extracellular]. Malonate Transport, Antiport with Bicarbonate, no gene assigned. PMID 3627105. Closed in the default model.
- acetylcholine [extracellular] + glutathionyl-leukotriene C4 [cytosol] + HCO3- [cytosol] -> acetylcholine [cytosol] + glutathionyl-leukotriene C4 [extracellular] + HCO3- [extracellular]. MAR01904, encoded by SLC7A9 or SLCO1A2 or SLCO1B3. PMID 14579113. Closed in the default model.
- acetylcholine [cytosol] -> acetylcholine [extracellular]. MAR06245, encoded by SLC22A2 or SLC22A3 or SLC22A1. PMID 12883891. Closed in the default model.
- acetylcholine [extracellular] + HCO3- [cytosol] + S-glutathionyl-2-4-dinitrobenzene [cytosol] -> acetylcholine [cytosol] + HCO3- [extracellular] + S-glutathionyl-2-4-dinitrobenzene [extracellular]. MAR01905, encoded by SLC7A9 or SLCO1A2 or SLCO1B3. PMID 14579113. Closed in the default model.
- 3 acetylcholine [cytosol] + 2 ATP [cytosol] + 2 H2O [cytosol] -> 3 acetylcholine [extracellular] + 2 ADP [cytosol] + 2 H+ [cytosol] + 2 Pi [cytosol]. MAR07681, encoded by SLC18A3. Closed in the default model.
- acetylcholine [extracellular] + HCO3- [cytosol] + S-glutathionyl-ethacrynic acid [cytosol] -> acetylcholine [cytosol] + HCO3- [extracellular] + S-glutathionyl-ethacrynic acid [extracellular]. MAR01906, encoded by SLC7A9 or SLCO1A2 or SLCO1B3. PMID 14579113. Closed in the default model.
- acetylcholine [cytosol] -> acetylcholine [nucleus]. MAR08363, no gene assigned. Closed in the default model.
- acetylcholine [cytosol] + ATP [cytosol] + H2O [cytosol] -> acetylcholine [extracellular] + ADP [cytosol] + H+ [cytosol] + Pi [cytosol]. Acetylcholine Secretion via Secretory Vesicle (ATP Driven), encoded by SLC18A3. PMID 12827358, 15383652. Closed in the default model.
- acetylcholine [extracellular] + GSH [cytosol] + HCO3- [cytosol] -> acetylcholine [cytosol] + GSH [extracellular] + HCO3- [extracellular]. MAR06216, encoded by SLCO1A2 and SLCO1B3. PMID 14579113. Closed in the default model.
- HCO3- [cytosol] + sulfochenodeoxycholate [extracellular] <-> HCO3- [extracellular] + sulfochenodeoxycholate [cytosol]. Chenodeoxycholic acid 3-sulfate transport via bicarbonate countertransport, encoded by SLCO1B3 or SLCO1B1. PMID 19131563.
- HCO3- [cytosol] + Ursodeoxycholic acid 3-sulfate [extracellular] <-> HCO3- [extracellular] + Ursodeoxycholic acid 3-sulfate [cytosol]. Ursodeoxycholic acid 3-sulfate transport via bicarbonate countertransport, encoded by SLCO1B3 or SLCO1B1. PMID 19131563.
- ATP [cytosol] + H2O [cytosol] + Ursodeoxycholic acid 3-sulfate [cytosol] -> ADP [cytosol] + H+ [cytosol] + Pi [cytosol] + Ursodeoxycholic acid 3-sulfate [extracellular]. Ursodeoxycholic acid 3-sulfate ABC bile acid transporter, encoded by ABCC2 or ABCC3 or ABCG2 or ABCC4. PMID 19131563, 25210150. Closed in the default model.
- ATP [cytosol] + H2O [cytosol] + sulfochenodeoxycholate [cytosol] -> ADP [cytosol] + H+ [cytosol] + Pi [cytosol] + sulfochenodeoxycholate [extracellular]. Transport of Bile Acid, Sulfochenodeoxycholate, Active Transport, encoded by ABCC2 or ABCC3 or ABCG2 or ABCC4. PMID 19498215. Closed in the default model.
- 2 Na+ [extracellular] + sulfochenodeoxycholate [extracellular] -> 2 Na+ [cytosol] + sulfochenodeoxycholate [cytosol]. MAR05439, encoded by SLC10A1 or SLC10A2. PMID 11076396, 11819755, 17404808, 6384004. Closed in the default model.
- glutathionyl-leukotriene C4 [cytosol] + HCO3- [cytosol] + sulfochenodeoxycholate [extracellular] -> glutathionyl-leukotriene C4 [extracellular] + HCO3- [extracellular] + sulfochenodeoxycholate [cytosol]. MAR06092, encoded by SLCO1A2 and SLCO1B3. PMID 11076394, 11076396, 14579113. Closed in the default model.
- HCO3- [cytosol] + S-glutathionyl-2-4-dinitrobenzene [cytosol] + sulfochenodeoxycholate [extracellular] -> HCO3- [extracellular] + S-glutathionyl-2-4-dinitrobenzene [extracellular] + sulfochenodeoxycholate [cytosol]. MAR06093, encoded by SLCO1A2 and SLCO1B3. PMID 11076394, 11076396, 14579113. Closed in the default model.
- HCO3- [cytosol] + S-glutathionyl-ethacrynic acid [cytosol] + sulfochenodeoxycholate [extracellular] -> HCO3- [extracellular] + S-glutathionyl-ethacrynic acid [extracellular] + sulfochenodeoxycholate [cytosol]. MAR06094, encoded by SLCO1A2 and SLCO1B3. PMID 11076394, 11076396, 14579113. Closed in the default model.
- dopamine [extracellular] + glutathionyl-leukotriene C4 [cytosol] + HCO3- [cytosol] -> dopamine [cytosol] + glutathionyl-leukotriene C4 [extracellular] + HCO3- [extracellular]. MAR01907, encoded by SLC7A9 or SLCO1A2 or SLCO1B3. PMID 14579113. Closed in the default model.
- dopamine [cytosol] <-> dopamine [extracellular]. MAR06732, encoded by SLC22A2 or SLC22A3 or SLC29A4 or SLC22A1. PMID 12883891.
- dopamine [extracellular] + HCO3- [cytosol] + S-glutathionyl-2-4-dinitrobenzene [cytosol] -> dopamine [cytosol] + HCO3- [extracellular] + S-glutathionyl-2-4-dinitrobenzene [extracellular]. MAR01908, encoded by SLC7A9 or SLCO1A2 or SLCO1B3. PMID 14579113. Closed in the default model.
- 2 ATP [cytosol] + 3 dopamine [cytosol] + 2 H2O [cytosol] -> 2 ADP [cytosol] + 3 dopamine [extracellular] + 2 H+ [cytosol] + 2 Pi [cytosol]. MAR07636, encoded by SLC18A1 or SLC18A2. Closed in the default model.
- dopamine [extracellular] + HCO3- [cytosol] + S-glutathionyl-ethacrynic acid [cytosol] -> dopamine [cytosol] + HCO3- [extracellular] + S-glutathionyl-ethacrynic acid [extracellular]. MAR01909, encoded by SLC7A9 or SLCO1A2 or SLCO1B3. PMID 14579113. Closed in the default model.
- ATP [cytosol] + dopamine [cytosol] + H2O [cytosol] -> ADP [cytosol] + dopamine [extracellular] + H+ [cytosol] + Pi [cytosol]. Secretion of Dopamine via Secretory Vesicle (ATP Driven) (EC 2.1.1.6), encoded by SLC18A1 or SLC18A2. PMID 12827358, 15383652. Closed in the default model.
- dopamine [extracellular] + GSH [cytosol] + HCO3- [cytosol] -> dopamine [cytosol] + GSH [extracellular] + HCO3- [extracellular]. MAR06217, encoded by SLCO1A2 and SLCO1B3. PMID 14579113. Closed in the default model.
- dopamine [extracellular] + 2 Na+ [extracellular] -> dopamine [cytosol] + 2 Na+ [cytosol]. MAR06733, encoded by SLC6A2 or SLC6A3. Closed in the default model.
- dopamine [extracellular] + Na+ [extracellular] -> dopamine [cytosol] + Na+ [cytosol]. MAR09614, encoded by SLC6A3. Closed in the default model.
- dopamine [extracellular] + H+ [extracellular] -> dopamine [cytosol] + H+ [cytosol]. Dopa Transport by Ent4, encoded by SLC29A4. Closed in the default model.
- glutathionyl-leukotriene C4 [cytosol] + HCO3- [cytosol] + histamine [extracellular] -> glutathionyl-leukotriene C4 [extracellular] + HCO3- [extracellular] + histamine [cytosol]. MAR04433, encoded by SLCO1A2 and SLCO1B3. PMID 14579113. Closed in the default model.
- histamine [cytosol] -> histamine [extracellular]. MAR04999, encoded by SLC22A2 or SLC22A3 or SLC22A1. PMID 12883891. Closed in the default model.
- HCO3- [cytosol] + histamine [extracellular] + S-glutathionyl-2-4-dinitrobenzene [cytosol] -> HCO3- [extracellular] + histamine [cytosol] + S-glutathionyl-2-4-dinitrobenzene [extracellular]. MAR04434, encoded by SLCO1A2 and SLCO1B3. PMID 14579113. Closed in the default model.
- 2 ATP [cytosol] + 2 H2O [cytosol] + 3 histamine [cytosol] -> 2 ADP [cytosol] + 2 H+ [cytosol] + 3 histamine [extracellular] + 2 Pi [cytosol]. MAR07633, encoded by SLC18A1 or SLC18A2.
- HCO3- [cytosol] + histamine [extracellular] + S-glutathionyl-ethacrynic acid [cytosol] -> HCO3- [extracellular] + histamine [cytosol] + S-glutathionyl-ethacrynic acid [extracellular]. MAR04435, encoded by SLCO1A2 and SLCO1B3. PMID 14579113. Closed in the default model.
- ATP [cytosol] + H2O [cytosol] + histamine [cytosol] -> ADP [cytosol] + H+ [cytosol] + histamine [extracellular] + Pi [cytosol]. Histamine Secretion via Secretory Vesicle (ATP Driven) (EC 2.7.1.1), encoded by SLC18A1 or SLC18A2. PMID 12827358, 15383652. Closed in the default model.
- GSH [cytosol] + HCO3- [cytosol] + histamine [extracellular] -> GSH [extracellular] + HCO3- [extracellular] + histamine [cytosol]. MAR04436, encoded by SLCO1A2 and SLCO1B3. PMID 14579113. Closed in the default model.
- histamine + SAM -> H+ + SAH + N-methylhistamine in the extracellular. S-Adenosyl-L-Methionine:Histamine N-Tele-Methyltransferase, Extracellular, encoded by HNMT. PMID 12358773.
- 2 HCO3- [cytosol] + sulfate [extracellular] -> 2 HCO3- [extracellular] + sulfate [cytosol]. MAR04946, encoded by SLC26A3 or SLC26A8 or SLC26A1 or SLC26A7 or SLC26A2 or SLC26A9 or SLC26A11. PMID 12759755. Closed in the default model.
- chloride [extracellular] + 2 sulfate [cytosol] -> chloride [cytosol] + 2 sulfate [extracellular]. MAR06530, encoded by SLC26A6.
- 2 Na+ [extracellular] + sulfate [extracellular] -> 2 Na+ [cytosol] + sulfate [cytosol]. MAR07699, encoded by SLC13A1 or SLC13A4. Closed in the default model.
- succinate [cytosol] + sulfate [mitochondria] <-> succinate [mitochondria] + sulfate [cytosol]. MAR04863, encoded by SLC25A10. PMID 14598172, 10585886, 4424886, 4441366, 5099217, 8329439.
- succinate [cytosol] + sulfite [mitochondria] <-> succinate [mitochondria] + sulfite [cytosol]. MAR04864, encoded by SLC25A10. PMID 14598172, 10585886, 4424886, 4441366, 5099217, 8329439.
- cis-aconitate [cytosol] + H+ [cytosol] + succinate [mitochondria] -> cis-aconitate [mitochondria] + H+ [mitochondria] + succinate [cytosol]. MAR06294, encoded by SLC25A1. PMID 14598172. Closed in the default model.
- cis-aconitate [mitochondria] + succinate [cytosol] -> cis-aconitate [cytosol] + succinate [mitochondria]. Mitochondrial Carrier (Mc) Tcdb:2.A.29.7.2, encoded by SLC25A1. PMID 14598172, 16919238, 17173541, 18406340, 8132483. Closed in the default model.
- cis-aconitate [cytosol] + H+ [cytosol] + malate [mitochondria] -> cis-aconitate [mitochondria] + H+ [mitochondria] + malate [cytosol]. MAR06295, encoded by SLC25A1. PMID 14598172. Closed in the default model.
- cis-aconitate [mitochondria] + malate [cytosol] -> cis-aconitate [cytosol] + malate [mitochondria]. Mitochondrial Carrier (Mc) Tcdb:2.A.29.7.2, encoded by SLC25A1. PMID 14598172, 16919238, 17173541, 18406340, 8132483. Closed in the default model.
- cis-aconitate [cytosol] + H+ [cytosol] + oxalate [mitochondria] -> cis-aconitate [mitochondria] + H+ [mitochondria] + oxalate [cytosol]. MAR06296, encoded by SLC25A1. PMID 14598172. Closed in the default model.
- cis-aconitate [mitochondria] + oxalate [cytosol] -> cis-aconitate [cytosol] + oxalate [mitochondria]. Mitochondrial Carrier (Mc) Tcdb:2.A.29.7.2, encoded by SLC25A1. PMID 14598172, 16919238, 17173541, 18406340, 8132483. Closed in the default model.
- cis-aconitate [cytosol] + 3 Na+ [cytosol] -> 3 Na+ [extracellular] + cis-aconitate [extracellular]. Transport of Cis-Aconitate, Extracellular, no gene assigned. Closed in the default model.
- 2 chloride [extracellular] + oxalate [cytosol] -> 2 chloride [cytosol] + oxalate [extracellular]. MAR06531, encoded by SLC26A6.
- 2 HCO3- [cytosol] + oxalate [extracellular] -> 2 HCO3- [extracellular] + oxalate [cytosol]. MAR07902, encoded by SLC26A3 or SLC26A1 or SLC26A2.
- oxalate [cytosol] + 2 sulfate [extracellular] -> oxalate [extracellular] + 2 sulfate [cytosol]. MAR08736, encoded by SLC26A6.
- malate [cytosol] + sulfate [mitochondria] <-> malate [mitochondria] + sulfate [cytosol]. MAR04867, encoded by SLC25A10. PMID 14598172, 10585886, 4424886, 4441366, 5099217, 8329439.
- malate [cytosol] + sulfite [mitochondria] <-> malate [mitochondria] + sulfite [cytosol]. MAR04868, encoded by SLC25A10. PMID 14598172, 10585886, 4424886, 4441366, 5099217, 8329439.
- malate [cytosol] + thiosulfate [mitochondria] <-> malate [mitochondria] + thiosulfate [cytosol]. MAR06522, encoded by SLC25A10.
- citrate [cytosol] + malate [mitochondria] -> citrate [mitochondria] + malate [cytosol]. Citrate Transport, Mitochondrial (EC 4.2.1.56), encoded by SLC25A1. PMID 14598172. Closed in the default model.
- AKG [cytosol] + citrate [mitochondria] -> AKG [mitochondria] + citrate [cytosol]. Mitochondrial Carrier (Mc) Tcdb:2.A.29.7.2, encoded by SLC25A1. PMID 14598172, 16919238, 17173541, 18406340, 8132483. Closed in the default model.
- citrate [cytosol] + succinate [mitochondria] -> citrate [mitochondria] + succinate [cytosol]. Mitochondrial Carrier (Mc) Tcdb:2.A.29.7.2, encoded by SLC25A1. PMID 14598172, 16919238, 17173541, 18406340, 8132483. Closed in the default model.
- citrate [mitochondria] + oxalate [cytosol] -> citrate [cytosol] + oxalate [mitochondria]. Mitochondrial Carrier (Mc) Tcdb:2.A.29.7.2, encoded by SLC25A1. PMID 14598172, 16919238, 17173541, 18406340, 8132483. Closed in the default model.
- Pi [mitochondria] + succinate [cytosol] -> Pi [cytosol] + succinate [mitochondria]. MAR04862, encoded by SLC25A10. PMID 14598172, 10585886, 4424886, 4441366, 5099217, 8329439.
- succinate [cytosol] <-> succinate [peroxisome]. MAR06987, no gene assigned.
- isocitrate [mitochondria] + succinate [cytosol] -> isocitrate [cytosol] + succinate [mitochondria]. Mitochondrial Carrier (Mc) Tcdb:2.A.29.7.2, encoded by SLC25A1. PMID 14598172, 16919238, 17173541, 18406340, 8132483. Closed in the default model.
- malate [cytosol] + Pi [mitochondria] -> malate [mitochondria] + Pi [cytosol]. MAR04865, encoded by SLC25A10. PMID 14598172, 10585886, 4424886, 4441366, 5099217, 8329439.
- malate [extracellular] <-> malate [cytosol]. Transport of L-Malate, no gene assigned.
- methylmalonate [cytosol] + thiosulfate [extracellular] <-> thiosulfate [cytosol] + methylmalonate [extracellular]. Transport of Methylmalonate, Antiport with Thio-Sulphate, no gene assigned. PMID 18213522.
- methylmalonate [cytosol] + Pi [extracellular] <-> Pi [cytosol] + methylmalonate [extracellular]. Transport of Methylmalonate, Antiport with Phsophate, no gene assigned. PMID 18213522.
- Na+ [cytosol] + sulfite [cytosol] <-> Na+ [extracellular] + sulfite [extracellular]. MAR03951, no gene assigned.
- methylmalonate [cytosol] + sulfite [extracellular] -> sulfite [cytosol] + methylmalonate [extracellular]. Transport of Methylmalonate, Antiport with Sulphite, no gene assigned. PMID 18213522. Closed in the default model.
- 2 ferricytochrome C [mitochondria] + H2O [cytosol] + sulfite [cytosol] -> 2 ferrocytochrome C [mitochondria] + 2 H+ [cytosol] + sulfate [cytosol]. MAR04184 (EC 1.8.2.1), encoded by SUOX. PMID 17459792. Closed in the default model.
- malonate [cytosol] + sulfate [mitochondria] <-> malonate [mitochondria] + sulfate [cytosol]. MAR04871, encoded by SLC25A10. PMID 14598172, 10585886, 4424886, 4441366, 5099217, 8329439.
- malonate [cytosol] + sulfite [mitochondria] <-> malonate [mitochondria] + sulfite [cytosol]. MAR04872, encoded by SLC25A10. PMID 14598172, 10585886, 4424886, 4441366, 5099217, 8329439.
- sulfate [cytosol] <-> sulfate [lysosome]. MAR07770, no gene assigned.
- ATP [cytosol] + H2O [cytosol] + sulfate [cytosol] -> ADP [cytosol] + H+ [cytosol] + Pi [cytosol] + sulfate [extracellular]. Active Transport (EC 4.1.3.6), no gene assigned. PMID 15297262. Closed in the default model.
- 3 Na+ [extracellular] + sulfate [extracellular] -> 3 Na+ [cytosol] + sulfate [cytosol]. MAR07700, encoded by SLC13A1. Closed in the default model.
- sulfate [cytosol] + 5-hydroxyindoleacetate [extracellular] <-> 5-hydroxyindoleacetate [cytosol] + sulfate [extracellular]. Transport of 5-Hydroxyindoleacetate, encoded by SLC4A1.
- 2 H+ [extracellular] + sulfate [extracellular] -> 2 H+ [cytosol] + sulfate [cytosol]. MAR09590, encoded by SLC26A1 or SLC26A2.
- sulfate [cytosol] + quinolinate [extracellular] <-> quinolinate [cytosol] + sulfate [extracellular]. Transport of Quinolinic Acid, encoded by SLC22A6.
- methylmalonate [cytosol] + sulfate [extracellular] -> sulfate [cytosol] + methylmalonate [extracellular]. Transport of Methylmalonate, Antiport with Sulphate, no gene assigned. PMID 18213522. Closed in the default model.
- folate [extracellular] + sulfate [cytosol] -> folate [cytosol] + sulfate [extracellular]. Folate Transport by Oats, encoded by SLC22A7 or SLC22A8 or SLC22A11. Closed in the default model.
- oxalate [cytosol] + Pi [mitochondria] -> oxalate [mitochondria] + Pi [cytosol]. MAR06331, encoded by SLC25A10. PMID 14598172, 10585886, 4424886, 4441366, 5099217, 8329439.
- isocitrate [mitochondria] + oxalate [cytosol] -> isocitrate [cytosol] + oxalate [mitochondria]. Mitochondrial Carrier (Mc) Tcdb:2.A.29.7.2, encoded by SLC25A1. PMID 14598172, 16919238, 17173541, 18406340, 8132483. Closed in the default model.
- HCO3- [cytosol] + Na+ [cytosol] -> HCO3- [extracellular] + Na+ [extracellular]. MAR05432, encoded by SLC4A7.
- HCO3- [cytosol] + 2 Na+ [cytosol] -> HCO3- [extracellular] + 2 Na+ [extracellular]. MAR05448, encoded by SLC4A4 or SLC4A5. PMID 14722772. Closed in the default model.
- glycolithocholate [extracellular] + GSH [cytosol] + HCO3- [cytosol] -> glycolithocholate [cytosol] + GSH [extracellular] + HCO3- [extracellular]. MAR06062, encoded by SLCO1A2 and SLCO1B3. PMID 11076394, 11076396, 14579113. Closed in the default model.
- GSH [cytosol] + HCO3- [cytosol] + sulfotaurolithocholate [extracellular] -> GSH [extracellular] + HCO3- [extracellular] + sulfotaurolithocholate [cytosol]. MAR06067, encoded by SLCO1A2 and SLCO1B3. PMID 11076394, 11076396, 14579113. Closed in the default model.
- ATP [cytosol] + H2O [cytosol] + sulfotaurolithocholate [cytosol] -> ADP [cytosol] + H+ [cytosol] + Pi [cytosol] + sulfotaurolithocholate [extracellular]. MAR06392, encoded by ABCC1. PMID 17404808.
- glutathionyl-leukotriene C4 [cytosol] + HCO3- [cytosol] + sulfotaurolithocholate [extracellular] -> glutathionyl-leukotriene C4 [extracellular] + HCO3- [extracellular] + sulfotaurolithocholate [cytosol]. MAR06089, encoded by SLCO1A2 and SLCO1B3. PMID 11076394, 11076396, 14579113. Closed in the default model.
- HCO3- [cytosol] + S-glutathionyl-2-4-dinitrobenzene [cytosol] + sulfotaurolithocholate [extracellular] -> HCO3- [extracellular] + S-glutathionyl-2-4-dinitrobenzene [extracellular] + sulfotaurolithocholate [cytosol]. MAR06090, encoded by SLCO1A2 and SLCO1B3. PMID 11076394, 11076396, 14579113. Closed in the default model.
- HCO3- [cytosol] + S-glutathionyl-ethacrynic acid [cytosol] + sulfotaurolithocholate [extracellular] -> HCO3- [extracellular] + S-glutathionyl-ethacrynic acid [extracellular] + sulfotaurolithocholate [cytosol]. MAR06091, encoded by SLCO1A2 and SLCO1B3. PMID 11076394, 11076396, 14579113. Closed in the default model.
- Na+ [extracellular] + sulfotaurolithocholate [extracellular] -> Na+ [cytosol] + sulfotaurolithocholate [cytosol]. MAR09621, encoded by SLC10A6.
- glutathionyl-leukotriene C4 [cytosol] + HCO3- [cytosol] + lithocholate [extracellular] -> glutathionyl-leukotriene C4 [extracellular] + HCO3- [extracellular] + lithocholate [cytosol]. MAR06068, encoded by SLCO1A2 and SLCO1B3. PMID 11076394, 11076396, 14579113. Closed in the default model.
- ATP [cytosol] + H2O [cytosol] + lithocholate [cytosol] -> ADP [cytosol] + H+ [cytosol] + lithocholate [extracellular] + Pi [cytosol]. Transport of Lithocholate, Active Transport (EC 6.3.2.11), encoded by ABCB11 or ABCC3 or ABCC11. PMID 19498215. Closed in the default model.
- HCO3- [cytosol] + lithocholate [extracellular] + S-glutathionyl-2-4-dinitrobenzene [cytosol] -> HCO3- [extracellular] + lithocholate [cytosol] + S-glutathionyl-2-4-dinitrobenzene [extracellular]. MAR06069, encoded by SLCO1A2 and SLCO1B3. PMID 11076394, 11076396, 14579113. Closed in the default model.
- lithocholate [cytosol] + Na+ [cytosol] -> lithocholate [extracellular] + Na+ [extracellular]. Transport of Lithocholate, Sodium Symport, encoded by SLC10A1. PMID 19498215. Closed in the default model.
- HCO3- [cytosol] + lithocholate [extracellular] + S-glutathionyl-ethacrynic acid [cytosol] -> HCO3- [extracellular] + lithocholate [cytosol] + S-glutathionyl-ethacrynic acid [extracellular]. MAR06070, encoded by SLCO1A2 and SLCO1B3. PMID 11076394, 11076396, 14579113. Closed in the default model.
- glutathionyl-leukotriene C4 [cytosol] + HCO3- [cytosol] + taurolithocholate [extracellular] -> glutathionyl-leukotriene C4 [extracellular] + HCO3- [extracellular] + taurolithocholate [cytosol]. MAR06071, encoded by SLCO1A2 and SLCO1B3. PMID 11076394, 11076396, 14579113. Closed in the default model.
- taurolithocholate [cytosol] -> taurolithocholate [peroxisome]. Transprot of Taurolithocholate, Peroxisomal, no gene assigned. Closed in the default model.
- HCO3- [cytosol] + S-glutathionyl-2-4-dinitrobenzene [cytosol] + taurolithocholate [extracellular] -> HCO3- [extracellular] + S-glutathionyl-2-4-dinitrobenzene [extracellular] + taurolithocholate [cytosol]. MAR06072, encoded by SLCO1A2 and SLCO1B3. PMID 11076394, 11076396, 14579113. Closed in the default model.
- HCO3- [cytosol] + S-glutathionyl-ethacrynic acid [cytosol] + taurolithocholate [extracellular] -> HCO3- [extracellular] + S-glutathionyl-ethacrynic acid [extracellular] + taurolithocholate [cytosol]. MAR06073, encoded by SLCO1A2 and SLCO1B3. PMID 11076394, 11076396, 14579113. Closed in the default model.
- glutathionyl-leukotriene C4 [cytosol] + glycolithocholate [extracellular] + HCO3- [cytosol] -> glutathionyl-leukotriene C4 [extracellular] + glycolithocholate [cytosol] + HCO3- [extracellular]. MAR06074, encoded by SLCO1A2 and SLCO1B3. PMID 11076394, 11076396, 14579113. Closed in the default model.
- glycolithocholate [extracellular] + HCO3- [cytosol] + S-glutathionyl-2-4-dinitrobenzene [cytosol] -> glycolithocholate [cytosol] + HCO3- [extracellular] + S-glutathionyl-2-4-dinitrobenzene [extracellular]. MAR06075, encoded by SLCO1A2 and SLCO1B3. PMID 11076394, 11076396, 14579113. Closed in the default model.
- glycolithocholate [extracellular] + HCO3- [cytosol] + S-glutathionyl-ethacrynic acid [cytosol] -> glycolithocholate [cytosol] + HCO3- [extracellular] + S-glutathionyl-ethacrynic acid [extracellular]. MAR06076, encoded by SLCO1A2 and SLCO1B3. PMID 11076394, 11076396, 14579113. Closed in the default model.
- glutathionyl-leukotriene C4 [cytosol] + HCO3- [cytosol] + ursodeoxycholate [extracellular] -> glutathionyl-leukotriene C4 [extracellular] + HCO3- [extracellular] + ursodeoxycholate [cytosol]. MAR06077, encoded by SLCO1A2 and SLCO1B3. PMID 11076394, 11076396, 14579113. Closed in the default model.
- ATP [cytosol] + H2O [cytosol] + ursodeoxycholate [cytosol] -> ADP [cytosol] + H+ [cytosol] + Pi [cytosol] + ursodeoxycholate [extracellular]. Transport of Bile Acid, Ursodeoxycholate, Active Transport, encoded by ABCC2 or ABCB11 or ABCC3 or ABCC4. PMID 19498215. Closed in the default model.
- HCO3- [cytosol] + S-glutathionyl-2-4-dinitrobenzene [cytosol] + ursodeoxycholate [extracellular] -> HCO3- [extracellular] + S-glutathionyl-2-4-dinitrobenzene [extracellular] + ursodeoxycholate [cytosol]. MAR06078, encoded by SLCO1A2 and SLCO1B3. PMID 11076394, 11076396, 14579113. Closed in the default model.
- HCO3- [cytosol] + S-glutathionyl-ethacrynic acid [cytosol] + ursodeoxycholate [extracellular] -> HCO3- [extracellular] + S-glutathionyl-ethacrynic acid [extracellular] + ursodeoxycholate [cytosol]. MAR06079, encoded by SLCO1A2 and SLCO1B3. PMID 11076394, 11076396, 14579113. Closed in the default model.
- HCO3- [cytosol] + ursodeoxycholate [extracellular] -> HCO3- [extracellular] + ursodeoxycholate [cytosol]. Ursodeoxycholic acid transport via bicarbonate countertransport, encoded by SLCO1B3 or SLCO1B1 or SLC51A or SLC51B. PMID 25210150, 26579438. Closed in the default model.
- 2 Na+ [extracellular] + ursodeoxycholate [extracellular] -> 2 Na+ [cytosol] + ursodeoxycholate [cytosol]. Ursodeoxycholic acid transport via sodium cotransport, encoded by SLC10A1 or SLC10A2. PMID 25210150, 26579438. Closed in the default model.
- glutathionyl-leukotriene C4 [cytosol] + HCO3- [cytosol] + tauroursodeoxycholate [extracellular] -> glutathionyl-leukotriene C4 [extracellular] + HCO3- [extracellular] + tauroursodeoxycholate [cytosol]. MAR06080, encoded by SLCO1A2 and SLCO1B3. PMID 11076394, 11076396, 14579113. Closed in the default model.
- HCO3- [cytosol] + S-glutathionyl-2-4-dinitrobenzene [cytosol] + tauroursodeoxycholate [extracellular] -> HCO3- [extracellular] + S-glutathionyl-2-4-dinitrobenzene [extracellular] + tauroursodeoxycholate [cytosol]. MAR06081, encoded by SLCO1A2 and SLCO1B3. PMID 11076394, 11076396, 14579113. Closed in the default model.
- HCO3- [cytosol] + S-glutathionyl-ethacrynic acid [cytosol] + tauroursodeoxycholate [extracellular] -> HCO3- [extracellular] + S-glutathionyl-ethacrynic acid [extracellular] + tauroursodeoxycholate [cytosol]. MAR06082, encoded by SLCO1A2 and SLCO1B3. PMID 11076394, 11076396, 14579113. Closed in the default model.
- glutathionyl-leukotriene C4 [cytosol] + glycoursodeoxycholate [extracellular] + HCO3- [cytosol] -> glutathionyl-leukotriene C4 [extracellular] + glycoursodeoxycholate [cytosol] + HCO3- [extracellular]. MAR06083, encoded by SLCO1A2 and SLCO1B3. PMID 11076394, 11076396, 14579113. Closed in the default model.
- glycoursodeoxycholate [extracellular] + HCO3- [cytosol] + S-glutathionyl-2-4-dinitrobenzene [cytosol] -> glycoursodeoxycholate [cytosol] + HCO3- [extracellular] + S-glutathionyl-2-4-dinitrobenzene [extracellular]. MAR06084, encoded by SLCO1A2 and SLCO1B3. PMID 11076394, 11076396, 14579113. Closed in the default model.
- glycoursodeoxycholate [extracellular] + HCO3- [cytosol] + S-glutathionyl-ethacrynic acid [cytosol] -> glycoursodeoxycholate [cytosol] + HCO3- [extracellular] + S-glutathionyl-ethacrynic acid [extracellular]. MAR06085, encoded by SLCO1A2 and SLCO1B3. PMID 11076394, 11076396, 14579113. Closed in the default model.
- glutathionyl-leukotriene C4 [cytosol] + HCO3- [cytosol] + sulfoglycolithocholate [extracellular] -> glutathionyl-leukotriene C4 [extracellular] + HCO3- [extracellular] + sulfoglycolithocholate [cytosol]. MAR06086, encoded by SLCO1A2 and SLCO1B3. PMID 11076394, 11076396, 14579113. Closed in the default model.
- HCO3- [cytosol] + S-glutathionyl-2-4-dinitrobenzene [cytosol] + sulfoglycolithocholate [extracellular] -> HCO3- [extracellular] + S-glutathionyl-2-4-dinitrobenzene [extracellular] + sulfoglycolithocholate [cytosol]. MAR06087, encoded by SLCO1A2 and SLCO1B3. PMID 11076394, 11076396, 14579113. Closed in the default model.
- HCO3- [cytosol] + S-glutathionyl-ethacrynic acid [cytosol] + sulfoglycolithocholate [extracellular] -> HCO3- [extracellular] + S-glutathionyl-ethacrynic acid [extracellular] + sulfoglycolithocholate [cytosol]. MAR06088, encoded by SLCO1A2 and SLCO1B3. PMID 11076394, 11076396, 14579113. Closed in the default model.
- HCO3- [cytosol] + thyroxine [extracellular] -> HCO3- [extracellular] + thyroxine [cytosol]. MAR06096, encoded by SLCO1A2 or SLCO4A1 or SLCO1B1 or SLCO1C1. Closed in the default model.
- thyroxine [cytosol] <-> thyroxine [extracellular]. MAR06055, encoded by SLCO4A1 or SLCO1B1 or SLCO1C1 or SLC16A2 or SLCO3A1. PMID 12883891, 12856180, 11023036, 1554704, 18021224, 4553030, 793184, 8725559, 8781017, 12739169.
- GSH [cytosol] + HCO3- [cytosol] + thyroxine [extracellular] -> GSH [extracellular] + HCO3- [extracellular] + thyroxine [cytosol]. MAR06097, encoded by SLCO1A2 and SLCO1B3. PMID 11076394, 11076396, 14579113. Closed in the default model.
- glutathionyl-leukotriene C4 [cytosol] + HCO3- [cytosol] + thyroxine [extracellular] -> glutathionyl-leukotriene C4 [extracellular] + HCO3- [extracellular] + thyroxine [cytosol]. MAR06111, encoded by SLCO1A2 and SLCO1B3. PMID 14579113, 11076396. Closed in the default model.
- HCO3- [cytosol] + S-glutathionyl-2-4-dinitrobenzene [cytosol] + thyroxine [extracellular] -> HCO3- [extracellular] + S-glutathionyl-2-4-dinitrobenzene [extracellular] + thyroxine [cytosol]. MAR06112, encoded by SLCO1A2 and SLCO1B3. PMID 14579113, 11076396. Closed in the default model.
- HCO3- [cytosol] + S-glutathionyl-ethacrynic acid [cytosol] + thyroxine [extracellular] -> HCO3- [extracellular] + S-glutathionyl-ethacrynic acid [extracellular] + thyroxine [cytosol]. MAR06113, encoded by SLCO1A2 and SLCO1B3. PMID 14579113, 11076396. Closed in the default model.
- HCO3- [cytosol] + triiodothyronine [extracellular] -> HCO3- [extracellular] + triiodothyronine [cytosol]. MAR06098, encoded by SLCO1A2 or SLCO4A1 or SLCO1B3 or SLCO1B1 or SLCO1C1. Closed in the default model.
- triiodothyronine [cytosol] <-> triiodothyronine [extracellular]. MAR06056, encoded by SLC16A2. PMID 12883891, 12856180, 11023036, 1554704, 18021224, 4553030, 793184, 8725559, 8781017, 12739169.
- GSH [cytosol] + HCO3- [cytosol] + triiodothyronine [extracellular] -> GSH [extracellular] + HCO3- [extracellular] + triiodothyronine [cytosol]. MAR06099, encoded by SLCO1A2 and SLCO1B3. PMID 11076394, 11076396, 14579113. Closed in the default model.
- triiodothyronine [cytosol] <-> triiodothyronine [endoplasmic reticulum]. MAR06797, no gene assigned.
- glutathionyl-leukotriene C4 [cytosol] + HCO3- [cytosol] + triiodothyronine [extracellular] -> glutathionyl-leukotriene C4 [extracellular] + HCO3- [extracellular] + triiodothyronine [cytosol]. MAR06114, encoded by SLCO1A2 and SLCO1B3. PMID 14579113, 11076396. Closed in the default model.
- HCO3- [cytosol] + S-glutathionyl-2-4-dinitrobenzene [cytosol] + triiodothyronine [extracellular] -> HCO3- [extracellular] + S-glutathionyl-2-4-dinitrobenzene [extracellular] + triiodothyronine [cytosol]. MAR06115, encoded by SLCO1A2 and SLCO1B3. PMID 14579113, 11076396. Closed in the default model.
- HCO3- [cytosol] + S-glutathionyl-ethacrynic acid [cytosol] + triiodothyronine [extracellular] -> HCO3- [extracellular] + S-glutathionyl-ethacrynic acid [extracellular] + triiodothyronine [cytosol]. MAR06116, encoded by SLCO1A2 and SLCO1B3. PMID 14579113, 11076396. Closed in the default model.
- GSH [cytosol] + HCO3- [cytosol] + reverse triiodthyronine [extracellular] -> GSH [extracellular] + HCO3- [extracellular] + reverse triiodthyronine [cytosol]. MAR06100, encoded by SLCO1A2 and SLCO1B3. PMID 11076394, 11076396, 14579113. Closed in the default model.
- reverse triiodthyronine [cytosol] -> reverse triiodthyronine [extracellular]. MAR06257, encoded by SLCO4A1 or SLCO1B1 or SLCO1C1. PMID 12883891, 12856180, 11023036, 1554704, 18021224, 4553030, 793184, 8725559, 8781017, 12739169. Closed in the default model.
- glutathionyl-leukotriene C4 [cytosol] + HCO3- [cytosol] + reverse triiodthyronine [extracellular] -> glutathionyl-leukotriene C4 [extracellular] + HCO3- [extracellular] + reverse triiodthyronine [cytosol]. MAR06117, encoded by SLCO1A2 and SLCO1B3. PMID 14579113, 11076396. Closed in the default model.
- HCO3- [cytosol] + reverse triiodthyronine [extracellular] + S-glutathionyl-2-4-dinitrobenzene [cytosol] -> HCO3- [extracellular] + reverse triiodthyronine [cytosol] + S-glutathionyl-2-4-dinitrobenzene [extracellular]. MAR06118, encoded by SLCO1A2 and SLCO1B3. PMID 14579113, 11076396. Closed in the default model.
- HCO3- [cytosol] + reverse triiodthyronine [extracellular] + S-glutathionyl-ethacrynic acid [cytosol] -> HCO3- [extracellular] + reverse triiodthyronine [cytosol] + S-glutathionyl-ethacrynic acid [extracellular]. MAR06119, encoded by SLCO1A2 and SLCO1B3. PMID 14579113, 11076396. Closed in the default model.
- HCO3- [cytosol] + prostaglandin E2 [extracellular] -> HCO3- [extracellular] + prostaglandin E2 [cytosol]. MAR06101, encoded by SLCO1A2 or SLCO4A1 or SLCO2A1 or SLCO3A1. Closed in the default model.
- ATP [cytosol] + H2O [cytosol] + prostaglandin E2 [cytosol] -> ADP [cytosol] + H+ [cytosol] + Pi [cytosol] + prostaglandin E2 [extracellular]. MAR08935, encoded by ABCC4. Closed in the default model.
- glutathionyl-leukotriene C4 [cytosol] + HCO3- [cytosol] + prostaglandin E2 [extracellular] -> glutathionyl-leukotriene C4 [extracellular] + HCO3- [extracellular] + prostaglandin E2 [cytosol]. MAR06120, encoded by SLCO1A2 and SLCO1B3. PMID 14579113, 11076396. Closed in the default model.
- prostaglandin E2 [endoplasmic reticulum] <-> prostaglandin E2 [cytosol]. Transport of Prostaglandin E2, Endoplasmatic Reticulum (EC 6.2.1.2), no gene assigned.
- HCO3- [cytosol] + prostaglandin E2 [extracellular] + S-glutathionyl-2-4-dinitrobenzene [cytosol] -> HCO3- [extracellular] + prostaglandin E2 [cytosol] + S-glutathionyl-2-4-dinitrobenzene [extracellular]. MAR06121, encoded by SLCO1A2 and SLCO1B3. PMID 14579113, 11076396. Closed in the default model.
- HCO3- [cytosol] + prostaglandin E2 [extracellular] + S-glutathionyl-ethacrynic acid [cytosol] -> HCO3- [extracellular] + prostaglandin E2 [cytosol] + S-glutathionyl-ethacrynic acid [extracellular]. MAR06122, encoded by SLCO1A2 and SLCO1B3. PMID 14579113, 11076396. Closed in the default model.
- prostaglandin E2 [extracellular] -> prostaglandin E2 [cytosol]. MAR06246, encoded by SLC22A2 or SLC22A3 or SLCO2A1 or SLC22A1 or SLCO3A1. PMID 12883891, 12856180, 11023036, 1554704, 18021224, 4553030, 793184, 8725559, 8781017, 12739169. Closed in the default model.
- GSH [cytosol] + HCO3- [cytosol] + leukotriene C4 [extracellular] -> GSH [extracellular] + HCO3- [extracellular] + leukotriene C4 [cytosol]. MAR06103, encoded by SLCO1B1. PMID 11076394, 11076396, 14579113. Closed in the default model.
- leukotriene C4 [cytosol] -> leukotriene C4 [extracellular]. MAR01082, encoded by ABCC1. PMID 2753893, 10064732.
- glutathionyl-leukotriene C4 [cytosol] + HCO3- [cytosol] + leukotriene C4 [extracellular] -> glutathionyl-leukotriene C4 [extracellular] + HCO3- [extracellular] + leukotriene C4 [cytosol]. MAR06126, encoded by SLCO1B1. PMID 14579113, 11076396. Closed in the default model.
- HCO3- [cytosol] + leukotriene C4 [extracellular] + S-glutathionyl-2-4-dinitrobenzene [cytosol] -> HCO3- [extracellular] + leukotriene C4 [cytosol] + S-glutathionyl-2-4-dinitrobenzene [extracellular]. MAR06127, encoded by SLCO1B1. PMID 14579113, 11076396. Closed in the default model.
- HCO3- [cytosol] + leukotriene C4 [extracellular] + S-glutathionyl-ethacrynic acid [cytosol] -> HCO3- [extracellular] + leukotriene C4 [cytosol] + S-glutathionyl-ethacrynic acid [extracellular]. MAR06128, encoded by SLCO1B1. PMID 14579113, 11076396. Closed in the default model.
- HCO3- [cytosol] + leukotriene C4 [extracellular] -> HCO3- [extracellular] + leukotriene C4 [cytosol]. MAR08551, encoded by SLCO1B3 or SLCO1B1. Closed in the default model.
- ATP [cytosol] + H2O [cytosol] + leukotriene C4 [extracellular] -> ADP [cytosol] + H+ [cytosol] + leukotriene C4 [cytosol] + Pi [cytosol]. Leukotriene Transport by ABCa8, encoded by ABCA8. Closed in the default model.
- bilirubin-bisglucuronoside [extracellular] + GSH [cytosol] + HCO3- [cytosol] -> bilirubin-bisglucuronoside [cytosol] + GSH [extracellular] + HCO3- [extracellular]. MAR06104, encoded by SLCO1B1. PMID 11076394, 11076396, 14579113. Closed in the default model.
- bilirubin-bisglucuronoside [cytosol] <-> bilirubin-bisglucuronoside [extracellular]. MAR06250, encoded by SLC22A10. PMID 12883891, 12856180, 11023036, 1554704, 18021224, 4553030, 793184, 8725559, 8781017, 12739169.
- bilirubin-bisglucuronoside [extracellular] + glutathionyl-leukotriene C4 [cytosol] + HCO3- [cytosol] -> bilirubin-bisglucuronoside [cytosol] + glutathionyl-leukotriene C4 [extracellular] + HCO3- [extracellular]. MAR06136, encoded by SLCO1B1. PMID 14579113, 11076396. Closed in the default model.
- bilirubin-bisglucuronoside [cytosol] <-> bilirubin-bisglucuronoside [endoplasmic reticulum]. Glucuronidated Compound Transport, no gene assigned.
- ATP [endoplasmic reticulum] + bilirubin-bisglucuronoside [endoplasmic reticulum] + H2O [endoplasmic reticulum] -> ADP [endoplasmic reticulum] + bilirubin-bisglucuronoside [extracellular] + H+ [endoplasmic reticulum] + Pi [endoplasmic reticulum]. MAR01895, encoded by ABCC2 or ABCC1 or ABCC3. PMID 16983557, 16847695. Closed in the default model.
- bilirubin-bisglucuronoside [extracellular] + HCO3- [cytosol] + S-glutathionyl-2-4-dinitrobenzene [cytosol] -> bilirubin-bisglucuronoside [cytosol] + HCO3- [extracellular] + S-glutathionyl-2-4-dinitrobenzene [extracellular]. MAR06137, encoded by SLCO1B1. PMID 14579113, 11076396. Closed in the default model.
- bilirubin-bisglucuronoside [extracellular] + HCO3- [cytosol] + S-glutathionyl-ethacrynic acid [cytosol] -> bilirubin-bisglucuronoside [cytosol] + HCO3- [extracellular] + S-glutathionyl-ethacrynic acid [extracellular]. MAR06138, encoded by SLCO1B1. PMID 14579113, 11076396. Closed in the default model.
- bilirubin-bisglucuronoside [extracellular] + HCO3- [cytosol] -> bilirubin-bisglucuronoside [cytosol] + HCO3- [extracellular]. MAR08631, encoded by SLCO1B1. Closed in the default model.
- serotonin [cytosol] -> serotonin [extracellular]. MAR06243, encoded by SLC22A2 or SLC22A3 or SLC29A4 or SLC22A1. PMID 12883891. Closed in the default model.